Valine, leucine and isoleucine degradation in Mycoplasma pulmonis (strain UAB CTIP)
Subsystem of Path2Models BMID000000140323, a genome-scale metabolic model of Mycoplasma pulmonis (strain UAB CTIP). It holds 4 reactions and 5 genes.
The model assigns no subsystems; reactions are grouped by the KEGG pathway of their KEGG reaction, so a group may be only a fragment of its pathway. Arrows are two-way because the pipeline did not curate directions.

reaction | equation | compartment | EC | gene rule | PMID
MNXR60447_i: R07603 | 2 H(+) + (S)-3-methyl-2-oxovalerate + Thiamine diphosphate <=> CO(2) + 2-Methyl-1-hydroxybutyl-TPP | intracellular | 1.2.4.4 | MYPU_0210 or MYPU_7610 | -
MNXR60448_i: R07604 | H(+) + [Dihydrolipoyllysine-residue (2-methylpropanoyl)transferase] S-(2-methylbutanoyl)dihydrolipoyllysine + Thiamine diphosphate <=> 2-Methyl-1-hydroxybutyl-TPP + Enzyme N6-(lipoyl)lysine | intracellular | 1.2.4.4 | MYPU_0210 or MYPU_7610 | -
MNXR60456_i: enzyme N6-(dihydrolipoyl)lysine:NAD+ oxidoreductase | H(+) + NADH(2-) + Enzyme N6-(lipoyl)lysine <=> dihydrolipoylprotein + NAD(+) | intracellular | 1.8.1.4 | MYPU_0210 or MYPU_7610 or MYPU_7620 or MYPU_7630 or MYPU_7640 | -
MNXR59455_i: (S)-2-methylbutanoyl-CoA:enzyme N6-(dihydrolipoyl)lysine S-(2-methylbutanoyl)transferase | dihydrolipoylprotein + 2-methylbutanoyl-CoA <=> CoA + [Dihydrolipoyllysine-residue (2-methylpropanoyl)transferase] S-(2-methylbutanoyl)dihydrolipoyllysine | intracellular | 2.3.1.168 | MYPU_0210 or MYPU_7610 | -

Genes: MYPU_0210, MYPU_7610, MYPU_7620, MYPU_7630, MYPU_7640